One subsystem of AGORA2 Escherichia coli KTE160, a genome-scale metabolic model of Escherichia coli KTE160, version 2.01: 3 reactions and 1 gene.

reaction | equation | compartment | EC | gene rule | PMID
3-fluorocyclohexadiene-cis,cis-1,2-diol-1-carboxylate:NAD+oxidoreductase (decarboxylating) | 3-Fluorocyclohexadiene-cis,cis-1,2-diol-1-carboxylate + NAD+ => 3-Fluorocatechol + CO2 + NADH | cytosol | - | WP_000347672.1 | -
4-fluorocyclohexadiene-cis,cis-1,2-diol-1-carboxylate:NAD+oxidoreductase (decarboxylating) | 4-Fluorocyclohexadiene-cis,cis-1,2-diol-1-carboxylate + NAD+ <=> 4-Fluorocatechol + CO2 + NADH | cytosol | - | WP_000347672.1 | -
5-Fluorocyclohexadiene-cis,cis-1,2-diol-1-carboxylate:NAD+oxidoreductase (decarboxylating) | 5-Fluorocyclohexadiene-cis,cis-1,2-diol-1-carboxylate + NAD+ <=> 4-Fluorocatechol + CO2 + NADH | cytosol | - | WP_000347672.1 | -

Subsystem: Fluorobenzoate degradation